Path2Models BMID000000141667: Geraniol degradation
Organism: Dickeya dadantii (strain Ech586)
4 reactions and 4 genes.
The model assigns no subsystems; reactions are grouped by the KEGG pathway of their KEGG reaction, so a group may be only a fragment of its pathway. Arrows are two-way because the pipeline did not curate directions.

- CoA + 5-methyl-3-oxo-4-hexenoyl-CoA <=> acetyl-CoA(4-) + 3-methylbut-2-enoyl-CoA in the intracellular. 3-methylcrotonyl-CoA:acetyl-CoA C-acyltransferase (EC 2.3.1.16), encoded by Dd586_0199 or Dd586_2800.
- CoA + 7-methyl-3-oxooct-6-enoyl-CoA OK <=> acetyl-CoA(4-) + 5-methylhex-4-enoyl-CoA in the intracellular. 7-methyl-3-oxo-6-octenoyl-CoA:acetyl-CoA C-acyltransferase (EC 2.3.1.-, 2.3.1.16), encoded by Dd586_0199 or Dd586_2800.
- H(+) + NADH(2-) + 5-methyl-3-oxo-4-hexenoyl-CoA <=> 3-hydroxy-5-methylhex-4-enoyl-CoA + NAD(+) in the intracellular. 3-hydroxy-5-methylhex-4-enoyl-CoA:NAD+ oxidoreductase (EC 1.1.1.35), encoded by Dd586_0200 or Dd586_2799.
- H2O + (2E)-5-methylhexa-2,4-dienoyl-CoA <=> 3-hydroxy-5-methylhex-4-enoyl-CoA in the intracellular. 3-hydroxy-5-methylhex-4-enoyl-CoA hydro-lyase (EC 4.2.1.-, 4.2.1.17), encoded by Dd586_0200 or Dd586_2799.